# Base excision repair - Bacillus sp. PGP15
KEGG pathway bapp03410
Organism: Bacillus sp. PGP15 (Prokaryotes > Bacteria > Bacilli > Bacillus)
Projected from a reference pathway through KEGG orthologs, so not all of it need apply to this organism.
Only part of this genome's gene assignments is listed here.
Class: Genetic Information Processing > Replication and repair

[Genes]
* polA (MU858_23330): DNA polymerase I [K02335; EC 2.7.7.7]
* mutY (MU858_02570): A/G-specific adenine glycosylase [K03575; EC 3.2.2.31]
* recJ (MU858_22410): single-stranded-DNA-specific exonuclease [K07462; EC 3.1.-.-]
* mutM (MU858_23325): formamidopyrimidine-DNA glycosylase [K10563; EC 3.2.2.23, 4.2.99.18]
* nth (MU858_07765): endonuclease III [K10773; EC 3.2.2.-, 4.2.99.18]
